Sulfur metabolism in Escherichia coli EC1736
Subsystem of AGORA2 Escherichia coli EC1736, a genome-scale metabolic model of Escherichia coli EC1736, version 2.01. It holds 12 reactions and 21 genes.

- S-Alkyl-L-cysteine S-oxide <-> 2-aminoacrylic acid + Alkyl sulfenate in the cytosol. S-Alkyl-L-cysteine S-oxide alkyl-sulfenate-lyase, encoded by ECEC1736_RS07510 or WP_001302355.1.
- 2 Aryl thiol + Hydroperoxide <-> H2O + alcohol + Oxidized thiol-containing reductant (R-S-S-R) in the cytosol. thiol-containing-reductant:hydroperoxide oxidoreductase, encoded by WP_000152320.1 or WP_001068682.1.
- H2O + S-Methyl-3-phospho-1-thio-D-glycerate <-> H+ + S-Methyl-1-thio-D-glycerate + phosphate in the cytosol. S-Methyl-3-phospho-1-thio-D-glycerate phosphohydrolase, encoded by ECEC1736_RS05855 or WP_000032691.1.
- phosphate + Sulfoacetaldehyde -> Acetyl phosphate + H+ + Sulfite in the cytosol. Sulfoacetaldehyde acetyltransferase (EC 2.3.3.15), encoded by ECEC1736_RS23175 or WP_001285914.1.
- 5 H+ + 3 NADPH + Sulfite -> 3 H2O + Hydrogen sulfide + 3 NADP+ in the cytosol. sulfite reductase (NADPH2) (EC 1.8.1.2), encoded by 1005538.3.3505_14.peg or 1005538.3.3506_15.peg.
- 2 Reduced glutathione + thiosulfate(2-) <-> Oxidized glutathione + Hydrogen sulfide + Sulfite in the cytosol. Thiosulfate thiol sulfurtransferase, encoded by WP_000144581.1.
- hydrogen cyanide + thiosulfate(2-) <-> H+ + Sulfite + thiocyanate in the cytosol. Thiosulfate Sulfurtransferase (EC 2.8.1.1), encoded by ECEC1736_RS05650.
- ATP + GTP + H2O + sulfate -> 5-adenylyl sulfate(2-) + GDP + phosphate + Diphosphate in the cytosol. Sulfate adenyltransferase (EC 2.7.7.4), encoded by ECEC1736_RS08830 and (WP_000372111.1 or ECEC1736_RS08825).
- 2-Oxoglutarate + O2 + Taurine -> Aminoacetaldehyde + CO2 + H+ + Sulfite + Succinate in the cytosol. Taurine dioxygenase (EC 1.14.11.17), encoded by ECEC1736_RS23000.
- Reduced FMN + O2 + Taurine -> Aminoacetaldehyde + FMN + H2O + H+ + Sulfite in the cytosol. FMN-dependent monooxygenase taurine, encoded by ECEC1736_RS20110 or WP_000055981.1.
- H2O + Phosphoadenosine phosphosulfate + Reduced thioredoxin -> AMP + 2 H+ + phosphate + Sulfite + Oxidized thioredoxin in the cytosol. AMP,sulfite:thioredoxin-disulfide oxidoreductase(adenosine-5-phosphosulfate-forming) (EC 1.8.4.10), encoded by ECEC1736_RS08775 and unknown gene.
- H+ + NADPH + Oxidized thioredoxin <-> NADP+ + Reduced thioredoxin in the cytosol. Thioredoxin reductase (EC 1.8.1.9), encoded by WP_000537418.1 or ECEC1736_RS20330.